Peptide metabolism in Shewanella baltica
Subsystem of Shewanella_baltica_S14_bc11_testmultiplegenomes (TheMEMOLab/SalmonMicrobialGenomeAtlas_SMGA), a genome-scale metabolic model of Shewanella baltica. It holds 18 reactions and 8 genes.

- L-alanyl-L-aspartate + H2O <=> L-alanine + L-aspartate in the cytosol. Hydrolysis of L-alanyl-L-aspartate, encoded by Shewanella_baltica_S14_bc11__testmultiplegenomes.RAST.CDS.3072 or (Shewanella_baltica_S14_bc11__testmultiplegenomes.RAST.CDS.2042 or Shewanella_baltica_S14_bc11__testmultiplegenomes.RAST.CDS.2535) or (Shewanella_baltica_S14_bc11__testmultiplegenomes.RAST.CDS.2492 or Shewanella_baltica_S14_bc11__testmultiplegenomes.RAST.CDS.927) or (Shewanella_baltica_S14_bc11__testmultiplegenomes.RAST.CDS.3279 or Shewanella_baltica_S14_bc11__testmultiplegenomes.RAST.CDS.891) or (Shewanella_baltica_S14_bc11__testmultiplegenomes.RAST.CDS.2042 or Shewanella_baltica_S14_bc11__testmultiplegenomes.RAST.CDS.2535) or Shewanella_baltica_S14_bc11__testmultiplegenomes.RAST.CDS.3740.
- L-alanyl-L-glutamine + H2O <=> L-alanine + L-glutamine in the cytosol. Hydrolysis of L-alanyl-L-glutamine, encoded by Shewanella_baltica_S14_bc11__testmultiplegenomes.RAST.CDS.3072 or (Shewanella_baltica_S14_bc11__testmultiplegenomes.RAST.CDS.2042 or Shewanella_baltica_S14_bc11__testmultiplegenomes.RAST.CDS.2535) or (Shewanella_baltica_S14_bc11__testmultiplegenomes.RAST.CDS.2492 or Shewanella_baltica_S14_bc11__testmultiplegenomes.RAST.CDS.927) or (Shewanella_baltica_S14_bc11__testmultiplegenomes.RAST.CDS.891 or Shewanella_baltica_S14_bc11__testmultiplegenomes.RAST.CDS.3279) or (Shewanella_baltica_S14_bc11__testmultiplegenomes.RAST.CDS.2042 or Shewanella_baltica_S14_bc11__testmultiplegenomes.RAST.CDS.2535) or Shewanella_baltica_S14_bc11__testmultiplegenomes.RAST.CDS.3740.
- L-alanyl-L-glutamate + H2O <=> L-alanine + L-glutamate in the cytosol. Hydrolysis of L-alanyl-L-glutamate, encoded by Shewanella_baltica_S14_bc11__testmultiplegenomes.RAST.CDS.3072 or (Shewanella_baltica_S14_bc11__testmultiplegenomes.RAST.CDS.2535 or Shewanella_baltica_S14_bc11__testmultiplegenomes.RAST.CDS.2042) or (Shewanella_baltica_S14_bc11__testmultiplegenomes.RAST.CDS.927 or Shewanella_baltica_S14_bc11__testmultiplegenomes.RAST.CDS.2492) or (Shewanella_baltica_S14_bc11__testmultiplegenomes.RAST.CDS.3279 or Shewanella_baltica_S14_bc11__testmultiplegenomes.RAST.CDS.891) or (Shewanella_baltica_S14_bc11__testmultiplegenomes.RAST.CDS.2535 or Shewanella_baltica_S14_bc11__testmultiplegenomes.RAST.CDS.2042) or Shewanella_baltica_S14_bc11__testmultiplegenomes.RAST.CDS.3740.
- L-alanylglycine + H2O <=> L-alanine + Glycine in the cytosol. Hydrolysis of L-alanylglycine, encoded by Shewanella_baltica_S14_bc11__testmultiplegenomes.RAST.CDS.3072 or (Shewanella_baltica_S14_bc11__testmultiplegenomes.RAST.CDS.2535 or Shewanella_baltica_S14_bc11__testmultiplegenomes.RAST.CDS.2042) or (Shewanella_baltica_S14_bc11__testmultiplegenomes.RAST.CDS.927 or Shewanella_baltica_S14_bc11__testmultiplegenomes.RAST.CDS.2492) or (Shewanella_baltica_S14_bc11__testmultiplegenomes.RAST.CDS.891 or Shewanella_baltica_S14_bc11__testmultiplegenomes.RAST.CDS.3279) or (Shewanella_baltica_S14_bc11__testmultiplegenomes.RAST.CDS.2535 or Shewanella_baltica_S14_bc11__testmultiplegenomes.RAST.CDS.2042) or Shewanella_baltica_S14_bc11__testmultiplegenomes.RAST.CDS.3740.
- L-alanyl-L-histidine + H2O <=> L-alanine + L-histidine in the cytosol. Hydrolysis of L-alanyl-L-histidine, encoded by Shewanella_baltica_S14_bc11__testmultiplegenomes.RAST.CDS.3072 or (Shewanella_baltica_S14_bc11__testmultiplegenomes.RAST.CDS.2042 or Shewanella_baltica_S14_bc11__testmultiplegenomes.RAST.CDS.2535) or (Shewanella_baltica_S14_bc11__testmultiplegenomes.RAST.CDS.927 or Shewanella_baltica_S14_bc11__testmultiplegenomes.RAST.CDS.2492) or (Shewanella_baltica_S14_bc11__testmultiplegenomes.RAST.CDS.891 or Shewanella_baltica_S14_bc11__testmultiplegenomes.RAST.CDS.3279) or (Shewanella_baltica_S14_bc11__testmultiplegenomes.RAST.CDS.2042 or Shewanella_baltica_S14_bc11__testmultiplegenomes.RAST.CDS.2535) or Shewanella_baltica_S14_bc11__testmultiplegenomes.RAST.CDS.3740.
- L-alanyl-L-leucine + H2O <=> L-alanine + L-leucine in the cytosol. Hydrolysis of L-alanyl-L-leucine, encoded by Shewanella_baltica_S14_bc11__testmultiplegenomes.RAST.CDS.3072 or (Shewanella_baltica_S14_bc11__testmultiplegenomes.RAST.CDS.2535 or Shewanella_baltica_S14_bc11__testmultiplegenomes.RAST.CDS.2042) or (Shewanella_baltica_S14_bc11__testmultiplegenomes.RAST.CDS.2492 or Shewanella_baltica_S14_bc11__testmultiplegenomes.RAST.CDS.927) or (Shewanella_baltica_S14_bc11__testmultiplegenomes.RAST.CDS.891 or Shewanella_baltica_S14_bc11__testmultiplegenomes.RAST.CDS.3279) or (Shewanella_baltica_S14_bc11__testmultiplegenomes.RAST.CDS.2042 or Shewanella_baltica_S14_bc11__testmultiplegenomes.RAST.CDS.2535) or Shewanella_baltica_S14_bc11__testmultiplegenomes.RAST.CDS.3740.
- L-alanyl-L-threonine + H2O <=> L-alanine + L-threonine in the cytosol. Hydrolysis of L-alanyl-L-threonine, encoded by Shewanella_baltica_S14_bc11__testmultiplegenomes.RAST.CDS.3072 or (Shewanella_baltica_S14_bc11__testmultiplegenomes.RAST.CDS.2535 or Shewanella_baltica_S14_bc11__testmultiplegenomes.RAST.CDS.2042) or (Shewanella_baltica_S14_bc11__testmultiplegenomes.RAST.CDS.2492 or Shewanella_baltica_S14_bc11__testmultiplegenomes.RAST.CDS.927) or (Shewanella_baltica_S14_bc11__testmultiplegenomes.RAST.CDS.3279 or Shewanella_baltica_S14_bc11__testmultiplegenomes.RAST.CDS.891) or (Shewanella_baltica_S14_bc11__testmultiplegenomes.RAST.CDS.2535 or Shewanella_baltica_S14_bc11__testmultiplegenomes.RAST.CDS.2042) or Shewanella_baltica_S14_bc11__testmultiplegenomes.RAST.CDS.3740.
- H2O + L-methionyl-L-alanine <=> L-alanine + L-methionine in the cytosol. Hydrolysis of L-methionyl-L-alanine, encoded by Shewanella_baltica_S14_bc11__testmultiplegenomes.RAST.CDS.3072 or (Shewanella_baltica_S14_bc11__testmultiplegenomes.RAST.CDS.2535 or Shewanella_baltica_S14_bc11__testmultiplegenomes.RAST.CDS.2042) or (Shewanella_baltica_S14_bc11__testmultiplegenomes.RAST.CDS.2492 or Shewanella_baltica_S14_bc11__testmultiplegenomes.RAST.CDS.927) or (Shewanella_baltica_S14_bc11__testmultiplegenomes.RAST.CDS.891 or Shewanella_baltica_S14_bc11__testmultiplegenomes.RAST.CDS.3279) or (Shewanella_baltica_S14_bc11__testmultiplegenomes.RAST.CDS.2535 or Shewanella_baltica_S14_bc11__testmultiplegenomes.RAST.CDS.2042) or Shewanella_baltica_S14_bc11__testmultiplegenomes.RAST.CDS.3740.
- Glycyl-L-methionine + H2O <=> Glycine + L-methionine in the cytosol. Hydrolysis of Glycyl-L-methionine, encoded by Shewanella_baltica_S14_bc11__testmultiplegenomes.RAST.CDS.3072 or (Shewanella_baltica_S14_bc11__testmultiplegenomes.RAST.CDS.2535 or Shewanella_baltica_S14_bc11__testmultiplegenomes.RAST.CDS.2042) or (Shewanella_baltica_S14_bc11__testmultiplegenomes.RAST.CDS.927 or Shewanella_baltica_S14_bc11__testmultiplegenomes.RAST.CDS.2492) or (Shewanella_baltica_S14_bc11__testmultiplegenomes.RAST.CDS.891 or Shewanella_baltica_S14_bc11__testmultiplegenomes.RAST.CDS.3279) or (Shewanella_baltica_S14_bc11__testmultiplegenomes.RAST.CDS.2535 or Shewanella_baltica_S14_bc11__testmultiplegenomes.RAST.CDS.2042) or Shewanella_baltica_S14_bc11__testmultiplegenomes.RAST.CDS.3740.
- Glycyl-L-asparagine + H2O <=> L-asparagine + Glycine in the cytosol. Hydrolysis of Glycyl-L-asparagine, encoded by Shewanella_baltica_S14_bc11__testmultiplegenomes.RAST.CDS.3072 or (Shewanella_baltica_S14_bc11__testmultiplegenomes.RAST.CDS.2535 or Shewanella_baltica_S14_bc11__testmultiplegenomes.RAST.CDS.2042) or (Shewanella_baltica_S14_bc11__testmultiplegenomes.RAST.CDS.927 or Shewanella_baltica_S14_bc11__testmultiplegenomes.RAST.CDS.2492) or (Shewanella_baltica_S14_bc11__testmultiplegenomes.RAST.CDS.891 or Shewanella_baltica_S14_bc11__testmultiplegenomes.RAST.CDS.3279) or (Shewanella_baltica_S14_bc11__testmultiplegenomes.RAST.CDS.2535 or Shewanella_baltica_S14_bc11__testmultiplegenomes.RAST.CDS.2042) or Shewanella_baltica_S14_bc11__testmultiplegenomes.RAST.CDS.3740.
- Glycyl-L-aspartate + H2O <=> L-aspartate + Glycine in the cytosol. Hydrolysis of Glycyl-L-aspartate, encoded by Shewanella_baltica_S14_bc11__testmultiplegenomes.RAST.CDS.3072 or (Shewanella_baltica_S14_bc11__testmultiplegenomes.RAST.CDS.2535 or Shewanella_baltica_S14_bc11__testmultiplegenomes.RAST.CDS.2042) or (Shewanella_baltica_S14_bc11__testmultiplegenomes.RAST.CDS.2492 or Shewanella_baltica_S14_bc11__testmultiplegenomes.RAST.CDS.927) or (Shewanella_baltica_S14_bc11__testmultiplegenomes.RAST.CDS.891 or Shewanella_baltica_S14_bc11__testmultiplegenomes.RAST.CDS.3279) or (Shewanella_baltica_S14_bc11__testmultiplegenomes.RAST.CDS.2535 or Shewanella_baltica_S14_bc11__testmultiplegenomes.RAST.CDS.2042) or Shewanella_baltica_S14_bc11__testmultiplegenomes.RAST.CDS.3740.
- Glycyl-L-glutamine + H2O <=> L-glutamine + Glycine in the cytosol. Hydrolysis of Glycyl-L-glutamine, encoded by Shewanella_baltica_S14_bc11__testmultiplegenomes.RAST.CDS.3072 or (Shewanella_baltica_S14_bc11__testmultiplegenomes.RAST.CDS.2042 or Shewanella_baltica_S14_bc11__testmultiplegenomes.RAST.CDS.2535) or (Shewanella_baltica_S14_bc11__testmultiplegenomes.RAST.CDS.927 or Shewanella_baltica_S14_bc11__testmultiplegenomes.RAST.CDS.2492) or (Shewanella_baltica_S14_bc11__testmultiplegenomes.RAST.CDS.891 or Shewanella_baltica_S14_bc11__testmultiplegenomes.RAST.CDS.3279) or (Shewanella_baltica_S14_bc11__testmultiplegenomes.RAST.CDS.2042 or Shewanella_baltica_S14_bc11__testmultiplegenomes.RAST.CDS.2535) or Shewanella_baltica_S14_bc11__testmultiplegenomes.RAST.CDS.3740.
- Glycyl-L-glutamate + H2O <=> L-glutamate + Glycine in the cytosol. Hydrolysis of Glycyl-L-glutamate, encoded by Shewanella_baltica_S14_bc11__testmultiplegenomes.RAST.CDS.3072 or (Shewanella_baltica_S14_bc11__testmultiplegenomes.RAST.CDS.2535 or Shewanella_baltica_S14_bc11__testmultiplegenomes.RAST.CDS.2042) or (Shewanella_baltica_S14_bc11__testmultiplegenomes.RAST.CDS.927 or Shewanella_baltica_S14_bc11__testmultiplegenomes.RAST.CDS.2492) or (Shewanella_baltica_S14_bc11__testmultiplegenomes.RAST.CDS.3279 or Shewanella_baltica_S14_bc11__testmultiplegenomes.RAST.CDS.891) or (Shewanella_baltica_S14_bc11__testmultiplegenomes.RAST.CDS.2535 or Shewanella_baltica_S14_bc11__testmultiplegenomes.RAST.CDS.2042) or Shewanella_baltica_S14_bc11__testmultiplegenomes.RAST.CDS.3740.
- Glycylleucine + H2O <=> Glycine + L-leucine in the cytosol. Hydrolysis of Glycylleucine (EC 3.4.11.2), encoded by Shewanella_baltica_S14_bc11__testmultiplegenomes.RAST.CDS.3072 or (Shewanella_baltica_S14_bc11__testmultiplegenomes.RAST.CDS.2535 or Shewanella_baltica_S14_bc11__testmultiplegenomes.RAST.CDS.2042) or (Shewanella_baltica_S14_bc11__testmultiplegenomes.RAST.CDS.2492 or Shewanella_baltica_S14_bc11__testmultiplegenomes.RAST.CDS.927) or (Shewanella_baltica_S14_bc11__testmultiplegenomes.RAST.CDS.891 or Shewanella_baltica_S14_bc11__testmultiplegenomes.RAST.CDS.3279) or (Shewanella_baltica_S14_bc11__testmultiplegenomes.RAST.CDS.2042 or Shewanella_baltica_S14_bc11__testmultiplegenomes.RAST.CDS.2535) or Shewanella_baltica_S14_bc11__testmultiplegenomes.RAST.CDS.3740.
- Glycylphenylalanine + H2O <=> Glycine + L-phenylalanine in the cytosol. Hydrolysis of Glycylphenylalanine (EC 3.4.11.2, 3.4.13), encoded by Shewanella_baltica_S14_bc11__testmultiplegenomes.RAST.CDS.3072 or (Shewanella_baltica_S14_bc11__testmultiplegenomes.RAST.CDS.2535 or Shewanella_baltica_S14_bc11__testmultiplegenomes.RAST.CDS.2042) or (Shewanella_baltica_S14_bc11__testmultiplegenomes.RAST.CDS.927 or Shewanella_baltica_S14_bc11__testmultiplegenomes.RAST.CDS.2492) or (Shewanella_baltica_S14_bc11__testmultiplegenomes.RAST.CDS.3279 or Shewanella_baltica_S14_bc11__testmultiplegenomes.RAST.CDS.891) or (Shewanella_baltica_S14_bc11__testmultiplegenomes.RAST.CDS.2535 or Shewanella_baltica_S14_bc11__testmultiplegenomes.RAST.CDS.2042) or Shewanella_baltica_S14_bc11__testmultiplegenomes.RAST.CDS.3740.
- Glycylproline + H2O <=> Glycine + L-proline in the cytosol. Hydrolysis of Prolylglycine (EC 3.4.13.18), encoded by Shewanella_baltica_S14_bc11__testmultiplegenomes.RAST.CDS.3072 or (Shewanella_baltica_S14_bc11__testmultiplegenomes.RAST.CDS.2535 or Shewanella_baltica_S14_bc11__testmultiplegenomes.RAST.CDS.2042) or (Shewanella_baltica_S14_bc11__testmultiplegenomes.RAST.CDS.927 or Shewanella_baltica_S14_bc11__testmultiplegenomes.RAST.CDS.2492) or (Shewanella_baltica_S14_bc11__testmultiplegenomes.RAST.CDS.3279 or Shewanella_baltica_S14_bc11__testmultiplegenomes.RAST.CDS.891) or (Shewanella_baltica_S14_bc11__testmultiplegenomes.RAST.CDS.2042 or Shewanella_baltica_S14_bc11__testmultiplegenomes.RAST.CDS.2535) or Shewanella_baltica_S14_bc11__testmultiplegenomes.RAST.CDS.3740.
- Glycyl-L-tyrosine + H2O <=> Glycine + L-tyrosine in the cytosol. Hydrolysis of Glycyl-L-tyrosine, encoded by Shewanella_baltica_S14_bc11__testmultiplegenomes.RAST.CDS.3072 or (Shewanella_baltica_S14_bc11__testmultiplegenomes.RAST.CDS.2535 or Shewanella_baltica_S14_bc11__testmultiplegenomes.RAST.CDS.2042) or (Shewanella_baltica_S14_bc11__testmultiplegenomes.RAST.CDS.2492 or Shewanella_baltica_S14_bc11__testmultiplegenomes.RAST.CDS.927) or (Shewanella_baltica_S14_bc11__testmultiplegenomes.RAST.CDS.3279 or Shewanella_baltica_S14_bc11__testmultiplegenomes.RAST.CDS.891) or (Shewanella_baltica_S14_bc11__testmultiplegenomes.RAST.CDS.2535 or Shewanella_baltica_S14_bc11__testmultiplegenomes.RAST.CDS.2042) or Shewanella_baltica_S14_bc11__testmultiplegenomes.RAST.CDS.3740.
- Gly-Cys + H2O => L-cysteine + Glycine in the cytosol. Gly-Cys aminopeptidase, encoded by Shewanella_baltica_S14_bc11__testmultiplegenomes.RAST.CDS.3072 or (Shewanella_baltica_S14_bc11__testmultiplegenomes.RAST.CDS.2535 or Shewanella_baltica_S14_bc11__testmultiplegenomes.RAST.CDS.2042) or (Shewanella_baltica_S14_bc11__testmultiplegenomes.RAST.CDS.2492 or Shewanella_baltica_S14_bc11__testmultiplegenomes.RAST.CDS.927) or (Shewanella_baltica_S14_bc11__testmultiplegenomes.RAST.CDS.3279 or Shewanella_baltica_S14_bc11__testmultiplegenomes.RAST.CDS.891) or (Shewanella_baltica_S14_bc11__testmultiplegenomes.RAST.CDS.2042 or Shewanella_baltica_S14_bc11__testmultiplegenomes.RAST.CDS.2535) or Shewanella_baltica_S14_bc11__testmultiplegenomes.RAST.CDS.3740.

Genes: Shewanella_baltica_S14_bc11__testmultiplegenomes.RAST.CDS.3072, Shewanella_baltica_S14_bc11__testmultiplegenomes.RAST.CDS.2042, Shewanella_baltica_S14_bc11__testmultiplegenomes.RAST.CDS.2535, Shewanella_baltica_S14_bc11__testmultiplegenomes.RAST.CDS.2492, Shewanella_baltica_S14_bc11__testmultiplegenomes.RAST.CDS.927, Shewanella_baltica_S14_bc11__testmultiplegenomes.RAST.CDS.3279, Shewanella_baltica_S14_bc11__testmultiplegenomes.RAST.CDS.891, Shewanella_baltica_S14_bc11__testmultiplegenomes.RAST.CDS.3740